P1_H7 (Mvgnu/glyclact): Transport, ABC system
Organism: an organism or community that the file does not name
22 reactions and 24 genes.
The model file names no subsystems; reactions are grouped by the subsystem or pathway that their identifiers have in BiGG, VMH, KEGG or MetaCyc, so a group may be only a fragment of its pathway.

reaction | equation | compartment | EC | gene rule | PMID
GABA transport via ABC system  periplasm | 4-Aminobutanoate [periplasm] + ATP [cytosol] + H2O [cytosol] -> 4-Aminobutanoate [cytosol] + ADP [cytosol] + H+ [cytosol] + Phosphate [cytosol] | several | - | HAJMIJPP_02295 | -
L Alaninylglutamate  LalaLglu  transport via ABC system  periplasm | L-alanine-L-glutamate [periplasm] + ATP [cytosol] + H2O [cytosol] -> L-alanine-L-glutamate [cytosol] + ADP [cytosol] + H+ [cytosol] + Phosphate [cytosol] | several | - | (HAJMIJPP_02250 and HAJMIJPP_02251 and HAJMIJPP_02253 and HAJMIJPP_02254) or (HAJMIJPP_02120 and HAJMIJPP_02250 and HAJMIJPP_02251 and HAJMIJPP_02253 and HAJMIJPP_02254) | -
L Alaninylhistidine  Ala His  transport via ABC system  periplasm | L alaninylhistidine [periplasm] + ATP [cytosol] + H2O [cytosol] -> ADP [cytosol] + L alaninylhistidine [cytosol] + H+ [cytosol] + Phosphate [cytosol] | several | - | (HAJMIJPP_02250 and HAJMIJPP_02251 and HAJMIJPP_02253 and HAJMIJPP_02254) or (HAJMIJPP_02120 and HAJMIJPP_02250 and HAJMIJPP_02251 and HAJMIJPP_02253 and HAJMIJPP_02254) | -
L Alaninylleucine  Ala Leu  transport via ABC system  periplasm | L alaninylleucine [periplasm] + ATP [cytosol] + H2O [cytosol] -> ADP [cytosol] + L alaninylleucine [cytosol] + H+ [cytosol] + Phosphate [cytosol] | several | - | (HAJMIJPP_02250 and HAJMIJPP_02251 and HAJMIJPP_02253 and HAJMIJPP_02254) or (HAJMIJPP_02120 and HAJMIJPP_02250 and HAJMIJPP_02251 and HAJMIJPP_02253 and HAJMIJPP_02254) | -
L Alaninylthreonine  Ala thr  transport via ABC system  periplasm | L alaninylthreonine [periplasm] + ATP [cytosol] + H2O [cytosol] -> ADP [cytosol] + L alaninylthreonine [cytosol] + H+ [cytosol] + Phosphate [cytosol] | several | - | (HAJMIJPP_02250 and HAJMIJPP_02251 and HAJMIJPP_02253 and HAJMIJPP_02254) or (HAJMIJPP_02120 and HAJMIJPP_02250 and HAJMIJPP_02251 and HAJMIJPP_02253 and HAJMIJPP_02254) | -
L Alaninyltryptophan  Ala Trp  transport via ABC system  periplasm | L alaninyltryptophan [periplasm] + ATP [cytosol] + H2O [cytosol] -> ADP [cytosol] + L alaninyltryptophan [cytosol] + H+ [cytosol] + Phosphate [cytosol] | several | - | (HAJMIJPP_02250 and HAJMIJPP_02251 and HAJMIJPP_02253 and HAJMIJPP_02254) or (HAJMIJPP_02120 and HAJMIJPP_02250 and HAJMIJPP_02251 and HAJMIJPP_02253 and HAJMIJPP_02254) | -
Choline sulfate ABC transporter | ATP [cytosol] + Choline sulfate [periplasm] + H2O [cytosol] -> ADP [cytosol] + Choline sulfate [cytosol] + H+ [cytosol] + Phosphate [cytosol] | several | - | (HAJMIJPP_02303 and HAJMIJPP_02304 and HAJMIJPP_02306) or (HAJMIJPP_02304 and HAJMIJPP_02305 and HAJMIJPP_02306) | -
D lysine transport via ABC system  periplasm | ATP [cytosol] + H2O [cytosol] + D-Lysine [periplasm] -> ADP [cytosol] + H+ [cytosol] + D-Lysine [cytosol] + Phosphate [cytosol] | several | - | HAJMIJPP_00822 or HAJMIJPP_02414 or (HAJMIJPP_00824 and HAJMIJPP_01475) | -
D Ornithine transport via ABC system  periplasm | ATP [cytosol] + H2O [cytosol] + D-Ornithine [periplasm] -> ADP [cytosol] + H+ [cytosol] + D-Ornithine [cytosol] + Phosphate [cytosol] | several | - | HAJMIJPP_00822 | -
L Glycinylglutamine  Gly Gln  transport via ABC system  periplasm | ATP [cytosol] + L glycinylglutamine [periplasm] + H2O [cytosol] -> ADP [cytosol] + L glycinylglutamine [cytosol] + H+ [cytosol] + Phosphate [cytosol] | several | - | (HAJMIJPP_02250 and HAJMIJPP_02251 and HAJMIJPP_02253 and HAJMIJPP_02254) or (HAJMIJPP_02120 and HAJMIJPP_02250 and HAJMIJPP_02251 and HAJMIJPP_02253 and HAJMIJPP_02254) | -
L Glycinylglutamate  Gly Glu  transport via ABC system  periplasm | ATP [cytosol] + L glycinylglutamate [periplasm] + H2O [cytosol] -> ADP [cytosol] + L glycinylglutamate [cytosol] + H+ [cytosol] + Phosphate [cytosol] | several | - | (HAJMIJPP_02250 and HAJMIJPP_02251 and HAJMIJPP_02253 and HAJMIJPP_02254) or (HAJMIJPP_02120 and HAJMIJPP_02250 and HAJMIJPP_02251 and HAJMIJPP_02253 and HAJMIJPP_02254) | -
L Glycinilglycine  Gly Gly  transport via ABC system  periplasm | ATP [cytosol] + Glycylglycine [periplasm] + H2O [cytosol] -> ADP [cytosol] + Glycylglycine [cytosol] + H+ [cytosol] + Phosphate [cytosol] | several | - | (HAJMIJPP_02250 and HAJMIJPP_02251 and HAJMIJPP_02253 and HAJMIJPP_02254) or (HAJMIJPP_02120 and HAJMIJPP_02250 and HAJMIJPP_02251 and HAJMIJPP_02253 and HAJMIJPP_02254) | -
L Glycinylmethionine  Gly Met  transport via ABC system  periplasm | ATP [cytosol] + L Glycinylmethionine [periplasm] + H2O [cytosol] -> ADP [cytosol] + L Glycinylmethionine [cytosol] + H+ [cytosol] + Phosphate [cytosol] | several | - | (HAJMIJPP_02250 and HAJMIJPP_02251 and HAJMIJPP_02253 and HAJMIJPP_02254) or (HAJMIJPP_02120 and HAJMIJPP_02250 and HAJMIJPP_02251 and HAJMIJPP_02253 and HAJMIJPP_02254) | -
L Glycinilphenylalanin  Gly Phe  transport via ABC system  periplasm | ATP [cytosol] + Glycylphenylalanine [periplasm] + H2O [cytosol] -> ADP [cytosol] + Glycylphenylalanine [cytosol] + H+ [cytosol] + Phosphate [cytosol] | several | - | (HAJMIJPP_02250 and HAJMIJPP_02251 and HAJMIJPP_02253 and HAJMIJPP_02254) or (HAJMIJPP_02120 and HAJMIJPP_02250 and HAJMIJPP_02251 and HAJMIJPP_02253 and HAJMIJPP_02254) | -
L Glycinylserine  Gly Ser  transport via ABC system  periplasm | ATP [cytosol] + L glycinylserine [periplasm] + H2O [cytosol] -> ADP [cytosol] + L glycinylserine [cytosol] + H+ [cytosol] + Phosphate [cytosol] | several | - | (HAJMIJPP_02250 and HAJMIJPP_02251 and HAJMIJPP_02253 and HAJMIJPP_02254) or (HAJMIJPP_02120 and HAJMIJPP_02250 and HAJMIJPP_02251 and HAJMIJPP_02253 and HAJMIJPP_02254) | -
L Histidinylglycine  His Gly  transport via ABC system  periplasm | ATP [cytosol] + H2O [cytosol] + L histidinylglycine [periplasm] -> ADP [cytosol] + H+ [cytosol] + L histidinylglycine [cytosol] + Phosphate [cytosol] | several | - | (HAJMIJPP_02250 and HAJMIJPP_02251 and HAJMIJPP_02253 and HAJMIJPP_02254) or (HAJMIJPP_02120 and HAJMIJPP_02250 and HAJMIJPP_02251 and HAJMIJPP_02253 and HAJMIJPP_02254) | -
L Histidinylhistidine  His His  transport via ABC system  periplasm | ATP [cytosol] + H2O [cytosol] + L histidinylhistidine [periplasm] -> ADP [cytosol] + H+ [cytosol] + L histidinylhistidine [cytosol] + Phosphate [cytosol] | several | - | (HAJMIJPP_02250 and HAJMIJPP_02251 and HAJMIJPP_02253 and HAJMIJPP_02254) or (HAJMIJPP_02120 and HAJMIJPP_02250 and HAJMIJPP_02251 and HAJMIJPP_02253 and HAJMIJPP_02254) | -
L leucylleucine  leuleu  transport via ABC system  periplasm | ATP [cytosol] + H2O [cytosol] + Leucylleucine [periplasm] -> ADP [cytosol] + H+ [cytosol] + Leucylleucine [cytosol] + Phosphate [cytosol] | several | - | (HAJMIJPP_02250 and HAJMIJPP_02251 and HAJMIJPP_02253 and HAJMIJPP_02254) or (HAJMIJPP_02120 and HAJMIJPP_02250 and HAJMIJPP_02251 and HAJMIJPP_02253 and HAJMIJPP_02254) | -
Phenylacetaldehyde transport via ABC system  periplasm | ATP [cytosol] + H2O [cytosol] + Phenylacetaldehyde [periplasm] -> ADP [cytosol] + H+ [cytosol] + Phenylacetaldehyde [cytosol] + Phosphate [cytosol] | several | - | HAJMIJPP_02116 | -
Phenyl ethylamine transport via ABC system  periplasm | ATP [cytosol] + H2O [cytosol] + Phenethylamine [periplasm] -> ADP [cytosol] + H+ [cytosol] + Phenethylamine [cytosol] + Phosphate [cytosol] | several | - | HAJMIJPP_02116 | -
Siroheme transport via ABC system  periplasm to cytosol | ATP [cytosol] + H2O [cytosol] + Siroheme [periplasm] -> ADP [cytosol] + H+ [cytosol] + Phosphate [cytosol] + Siroheme [cytosol] | several | - | HAJMIJPP_02460 and HAJMIJPP_02461 and HAJMIJPP_02462 | -
Urea transport via ABC system (periplasm) | ATP [cytosol] + H2O [cytosol] + Urea [periplasm] -> ADP [cytosol] + H+ [cytosol] + Phosphate [cytosol] + Urea [cytosol] | several | - | HAJMIJPP_01091 or (HAJMIJPP_01495 and HAJMIJPP_01496 and HAJMIJPP_01497 and HAJMIJPP_01498 and HAJMIJPP_01499) | -

Genes: HAJMIJPP_02295, HAJMIJPP_02250, HAJMIJPP_02251, HAJMIJPP_02253, HAJMIJPP_02254, HAJMIJPP_02120, HAJMIJPP_02303, HAJMIJPP_02304, HAJMIJPP_02306, HAJMIJPP_02305, HAJMIJPP_00822, HAJMIJPP_02414, HAJMIJPP_00824, HAJMIJPP_01475, HAJMIJPP_02116, HAJMIJPP_02460, HAJMIJPP_02461, HAJMIJPP_02462, HAJMIJPP_01091, HAJMIJPP_01495, HAJMIJPP_01496, HAJMIJPP_01497, HAJMIJPP_01498, HAJMIJPP_01499